De Novo Triacylglycerol Biosynthesis TG(20:0/12:0/10:0) (SMP0026262, PW027137)

Organism: Homo sapiens
Category: Metabolite Pathway / Metabolic

Reactions
1. NADH + Dihydroxyacetone phosphate + Hydrogen Ion => NAD + Glycerol 3-phosphate; catalyst: Glycerol-3-phosphate dehydrogenase [NAD(+)], cytoplasmic (GPD1)
2. Eicosanoyl-CoA + Glycerol 3-phosphate => Coenzyme A + LPA(20:0/0:0); catalyst: Glycerol-3-phosphate acyltransferase 1, mitochondrial (GPAM)
3. LPA(20:0/0:0) + Lauroyl-CoA => Coenzyme A + PA(20:0/12:0); catalyst: 1-acyl-sn-glycerol-3-phosphate acyltransferase alpha (AGPAT1)
4. Water + PA(20:0/12:0) => DG(20:0/12:0/0:0) + Phosphate; catalyst: Phosphatidate phosphatase LPIN1 (LPIN1)
5. DG(20:0/12:0/0:0) + Decanoyl-CoA => Coenzyme A + TG(20:0/12:0/10:0); catalyst: Diacylglycerol O-acyltransferase 1 (DGAT1)

Linked pathways
Glycolysis via Dihydroxyacetone phosphate

Proteins
Glycerol-3-phosphate acyltransferase 1, mitochondrial (GPAM, Q9HCL2); Glycerol-3-phosphate dehydrogenase [NAD(+)], cytoplasmic (GPD1, P21695); 1-acyl-sn-glycerol-3-phosphate acyltransferase alpha (AGPAT1, Q99943); Diacylglycerol O-acyltransferase 1 (DGAT1, O75907); Phosphatidate phosphatase LPIN1 (LPIN1, Q14693)

Metabolites
Coenzyme A; DG(20:0/12:0/0:0); Decanoyl-CoA; Dihydroxyacetone phosphate; Eicosanoyl-CoA; Glycerol 3-phosphate; Hydrogen Ion; LPA(20:0/0:0); Lauroyl-CoA; NAD; NADH; PA(20:0/12:0); Phosphate; TG(20:0/12:0/10:0); Water

Summary
A triglyceride (TG, triacylglycerol, TAG, or triacylglyceride) is an ester derived from glycerol and three fatty acids. Triglycerides are the main constituents of body fat in humans and other animals, as well as vegetable fat. They are also present in the blood to enable the bidirectional transference of adipose fat and blood glucose from the liver, and are a major component of human skin oils. (Wikipedia) De novo biosynthesis of triglycerides is also known as the phosphatidic acid pathway, and it is mainly associated with the liver and adipose tissue. All membrane-localized enzymes are coloured dark green in the image. First, dihydroxyacetone phosphate (or glycerone phosphate) from glycolysis is used by the cytosolic enzyme glycerol-3-phosphate dehydrogenase [NAD(+)] to synthesize sn-glycerol 3-phosphate. Second, the mitochondrial outer membrane enzyme glycerol-3-phosphate acyltransferase esterifies an acyl-group to the sn-1 position of sn-glycerol 3-phosphate to form 1-acyl-sn-glycerol 3-phosphate (lysophosphatidic acid or LPA). The next three steps are localized to the endoplasmic reticulum membrane. The enzyme 1-acyl-sn-glycerol-3-phosphate acyltransferase converts LPA into phosphatidic acid (1,2-diacyl-sn-glycerol 3-phosphate) by esterifying an acyl-group to the sn-2 position of the glycerol backbone. Next, magnesium-dependent phosphatidate phosphatase catalyzes the conversion of phosphatidic acid into diacylglycerol. Last, the enzyme diacylglycerol O-acyltransferase synthesizes triacylglycerol from diacylglycerol and a fatty acyl-CoA.

References
PMID 18238778, PMID 21873652, PMID 16214399, PMID 8944226, PMID 24549054, PMID 7772607, PMID 14702039, PMID 17974005